No description (dengxiao01/model_contorl): Glycine and Serine Metabolism
Organism: Dictyostelium discoideum
5 reactions and 6 genes.
The model file names no subsystems; reactions are grouped by the subsystem or pathway that their identifiers have in BiGG, VMH, KEGG or MetaCyc, so a group may be only a fragment of its pathway.

1. mnxr102527, EC 1.1.1.95
   NADH + H(+) + 3-phosphooxypyruvate <-> (2R)-3-phosphoglycerate + NAD(+)  (generic compartment 1)
   Genes: serA;DDB_G0281071

2. mnxr95618, EC 2.6.1.44, 2.6.1.45, 2.6.1.7
   L-alanine + glyoxylate <-> pyruvate + glycine  (generic compartment 1)
   Genes: agxt;DDB_G0289923

3. mnxr104338, EC 4.3.1.15, 4.3.1.18
   pyruvate + NH4(+) <-> D-serine  (generic compartment 1)
   Genes: srr;DDB_G0289463

4. mnxr104272, EC 1.5.3.1
   glycine + H2O2 + formaldehyde <-> sarcosine + O2 + H2O  (generic compartment 1)
   Genes: DDB_G0291301

5. mnxr188117, EC 2.1.2.1
   (6R)-5,10-methylene-5,6,7,8-tetrahydrofolate + glycine + H2O <-> (6S)-5,6,7,8-tetrahydrofolate + L-serine  (generic compartment 1)
   Genes: shmt1;DDB_G0277947 or shmt2;DDB_G0291652